Pathway: Lipoic acid metabolism - Rhodococcus opacus B4
KEGG pathway rop00785
Organism: Rhodococcus opacus B4 (Prokaryotes > Bacteria > Actinomycetota > Rhodococcus)
Projected from a reference pathway through KEGG orthologs, so not all of it need apply to this organism.
Class: Metabolism > Metabolism of cofactors and vitamins

## Pyruvate oxidation, pyruvate => acetyl-CoA (module M00307, complete in this genome)
1. Pyruvate + Thiamin diphosphate => 2-(alpha-Hydroxyethyl)thiamine diphosphate. Pyruvate + Thiamin diphosphate <=> 2-(alpha-Hydroxyethyl)thiamine diphosphate + CO2 (R00014, EC 1.2.4.1). Catalysed by pyruvate dehydrogenase E1 component: ROP_36130, aceE (ROP_09200), aceE (ROP_22920), ROP_72230, ROP_28790.
2. 2-(alpha-Hydroxyethyl)thiamine diphosphate + Enzyme N6-(lipoyl)lysine <=> [Dihydrolipoyllysine-residue acetyltransferase] S-acetyldihydrolipoyllysine + Thiamin diphosphate (R03270, EC 1.2.4.1). Catalysed by pyruvate dehydrogenase E1 component: ROP_36130, aceE, ROP_72230, ROP_28790.
3. [Dihydrolipoyllysine-residue acetyltransferase] S-acetyldihydrolipoyllysine => Acetyl-CoA + Enzyme N6-(dihydrolipoyl)lysine. Acetyl-CoA + Enzyme N6-(dihydrolipoyl)lysine <=> CoA + [Dihydrolipoyllysine-residue acetyltransferase] S-acetyldihydrolipoyllysine (R02569, EC 2.3.1.12). Catalysed by pyruvate dehydrogenase E2 component (dihydrolipoyllysine-residue acetyltransferase): ROP_08780.
* Alternative to steps 1-3: Pyruvate => Acetyl-CoA. Pyruvate + CoA + NAD+ <=> Acetyl-CoA + CO2 + NADH + H+ (R00209, EC 1.2.1.104). Catalysed by pyruvate dehydrogenase E1 component: ROP_36130, aceE, ROP_72230, ROP_28790; dihydrolipoyl dehydrogenase: lpd (ROP_18580), lpd (ROP_26490), lpd (ROP_29090); pyruvate dehydrogenase E2 component (dihydrolipoyllysine-residue acetyltransferase): ROP_08780.
4. Enzyme N6-(dihydrolipoyl)lysine <=> Enzyme N6-(lipoyl)lysine. Enzyme N6-(dihydrolipoyl)lysine + NAD+ <=> Enzyme N6-(lipoyl)lysine + NADH + H+ (R07618, EC 1.8.1.4). Catalysed by dihydrolipoyl dehydrogenase: lpd.

## Lipoic acid biosynthesis, plants and bacteria, octanoyl-ACP => dihydrolipoyl-E2/H (module M00881, complete in this genome)
1. Octanoyl-[acp] => [Lipoyl-carrier protein E2]-N6-octanoyl-L-lysine. Octanoyl-[acp] + Lipoyl-carrier protein E2 <=> [Lipoyl-carrier protein E2]-N6-octanoyl-L-lysine + Acyl-carrier protein (R12427, EC 2.3.1.181). Catalysed by lipoyl(octanoyl) transferase: lipB (ROP_08800), ROP_72190.
2. [Lipoyl-carrier protein E2]-N6-octanoyl-L-lysine => Enzyme N6-(dihydrolipoyl)lysine. [Lipoyl-carrier protein E2]-N6-octanoyl-L-lysine + [Fe-S] cluster scaffold protein carrying a [4Fe-4S]2+ cluster + 2 S-Adenosyl-L-methionine + 2 Reduced [2Fe-2S] ferredoxin + 8 H+ <=> Enzyme N6-(dihydrolipoyl)lysine + [Fe-S] cluster scaffold protein + 2 Hydrogen sulfide + 4 Fe2+ + 2 L-Methionine + 2 5'-Deoxyadenosine + 2 Oxidized [2Fe-2S] ferredoxin (R12423, EC 2.8.1.8). Catalysed by lipoyl synthase: lipA (ROP_26500), lipA (ROP_08810).
3. From the substrate of step 1: Octanoyl-[acp] => [Glycine cleavage system H]-N6-octanoyl-L-lysine. Octanoyl-[acp] + Glycine cleavage system H <=> [Glycine cleavage system H]-N6-octanoyl-L-lysine + Acyl-carrier protein (R12428, EC 2.3.1.181). Catalysed by lipoyl(octanoyl) transferase: lipB, ROP_72190.
4. [Glycine cleavage system H]-N6-octanoyl-L-lysine => Dihydrolipoylprotein. [Glycine cleavage system H]-N6-octanoyl-L-lysine + [Fe-S] cluster scaffold protein carrying a [4Fe-4S]2+ cluster + 2 S-Adenosyl-L-methionine + 2 Reduced [2Fe-2S] ferredoxin + 8 H+ <=> Dihydrolipoylprotein + [Fe-S] cluster scaffold protein + 2 Hydrogen sulfide + 4 Fe2+ + 2 L-Methionine + 2 5'-Deoxyadenosine + 2 Oxidized [2Fe-2S] ferredoxin (R12424, EC 2.8.1.8). Catalysed by lipoyl synthase: lipA.

## Glycine cleavage system (module M00621, complete in this genome)
1. Glycine + Lipoylprotein <=> [Protein]-S8-aminomethyldihydrolipoyllysine + CO2 (R03425, EC 1.4.4.2). Catalysed by glycine cleavage system P protein (glycine dehydrogenase): gcvP (ROP_06370), gcvP (ROP_26540).
2. [Protein]-S8-aminomethyldihydrolipoyllysine + Tetrahydrofolate <=> Dihydrolipoylprotein + 5,10-Methylenetetrahydrofolate + Ammonia (R04125, EC 2.1.2.10). Catalysed by glycine cleavage system T protein (aminomethyltransferase): gcvT (ROP_26550), gcvT (ROP_08750).
3. Dihydrolipoylprotein <=> Lipoylprotein. Dihydrolipoylprotein + NAD+ <=> Lipoylprotein + NADH + H+ (R03815, EC 1.8.1.4). Catalysed by dihydrolipoyl dehydrogenase: lpd.
4. From the substrate of step 2: Glycine + Tetrahydrofolate => Ammonia + 5,10-Methylenetetrahydrofolate. Glycine + Tetrahydrofolate + NAD+ <=> 5,10-Methylenetetrahydrofolate + Ammonia + CO2 + NADH + H+ (R01221, EC 1.4.1.27). Catalysed by glycine cleavage system P protein (glycine dehydrogenase): gcvP; dihydrolipoyl dehydrogenase: lpd; glycine cleavage system T protein (aminomethyltransferase): gcvT; glycine cleavage system H protein: gcvH (ROP_26560), gcvH (ROP_06420), ROP_15040.

## Further reactions
* Dihydrolipoylprotein => Enzyme N6-(dihydrolipoyl)lysine. Dihydrolipoylprotein + Lipoyl-carrier protein E2 <=> Glycine cleavage system H + Enzyme N6-(dihydrolipoyl)lysine (R12432, EC 2.3.1.204). Catalysed by lipoyl-[GcvH]:protein N-lipoyltransferase: ROP_05620.
* Links Enzyme N6-(dihydrolipoyl)lysine + 2-Methylpropanoyl-CoA and [Dihydrolipoyllysine-residue (2-methylpropanoyl)transferase] S-(2-methylpropanoyl)dihydrolipoyllysine. 2-Methylpropanoyl-CoA + Enzyme N6-(dihydrolipoyl)lysine <=> CoA + [Dihydrolipoyllysine-residue (2-methylpropanoyl)transferase] S-(2-methylpropanoyl)dihydrolipoyllysine (R02662, EC 2.3.1.168). Catalysed by 2-oxoisovalerate dehydrogenase E2 component (dihydrolipoyl transacylase): bkdC (ROP_29100), bkdH (ROP_12800).
* Links Enzyme N6-(dihydrolipoyl)lysine + (S)-2-Methylbutanoyl-CoA and [Dihydrolipoyllysine-residue (2-methylpropanoyl)transferase] S-(2-methylbutanoyl)dihydrolipoyllysine. (S)-2-Methylbutanoyl-CoA + Enzyme N6-(dihydrolipoyl)lysine <=> CoA + [Dihydrolipoyllysine-residue (2-methylpropanoyl)transferase] S-(2-methylbutanoyl)dihydrolipoyllysine (R03174, EC 2.3.1.168). Catalysed by 2-oxoisovalerate dehydrogenase E2 component (dihydrolipoyl transacylase): bkdC, bkdH.
* Links Enzyme N6-(dihydrolipoyl)lysine + 3-Methylbutanoyl-CoA and [Dihydrolipoyllysine-residue (2-methylpropanoyl)transferase] S-(3-methylbutanoyl)dihydrolipoyllysine. 3-Methylbutanoyl-CoA + Enzyme N6-(dihydrolipoyl)lysine <=> CoA + [Dihydrolipoyllysine-residue (2-methylpropanoyl)transferase] S-(3-methylbutanoyl)dihydrolipoyllysine (R04097, EC 2.3.1.168). Catalysed by 2-oxoisovalerate dehydrogenase E2 component (dihydrolipoyl transacylase): bkdC, bkdH.
* 2-Oxoglutarate + Thiamin diphosphate => 3-Carboxy-1-hydroxypropyl-ThPP. 2-Oxoglutarate + Thiamin diphosphate <=> 3-Carboxy-1-hydroxypropyl-ThPP + CO2 (R00621, EC 1.2.4.2). Catalysed by multifunctional 2-oxoglutarate metabolism enzyme: sucA (ROP_60710).
* 3-Carboxy-1-hydroxypropyl-ThPP + Enzyme N6-(lipoyl)lysine <=> [Dihydrolipoyllysine-residue succinyltransferase] S-succinyldihydrolipoyllysine + Thiamin diphosphate (R03316, EC 1.2.4.2). Catalysed by multifunctional 2-oxoglutarate metabolism enzyme: sucA.
* Links Thiamin diphosphate + 3-Methyl-2-oxobutanoic acid and 2-Methyl-1-hydroxypropyl-ThPP. 3-Methyl-2-oxobutanoic acid + Thiamin diphosphate <=> 2-Methyl-1-hydroxypropyl-ThPP + CO2 (R07599, EC 1.2.4.4). Catalysed by 2-oxoisovalerate dehydrogenase E1 component subunit alpha: bkdA (ROP_29120), bkdF (ROP_12780); 2-oxoisovalerate dehydrogenase E1 component subunit beta: bkdG (ROP_12790), bkdB (ROP_29110); 2-oxoisovalerate dehydrogenase E1 component: ROP_28430.
* Links 2-Methyl-1-hydroxypropyl-ThPP + Enzyme N6-(lipoyl)lysine and Thiamin diphosphate + [Dihydrolipoyllysine-residue (2-methylpropanoyl)transferase] S-(2-methylpropanoyl)dihydrolipoyllysine. 2-Methyl-1-hydroxypropyl-ThPP + Enzyme N6-(lipoyl)lysine <=> [Dihydrolipoyllysine-residue (2-methylpropanoyl)transferase] S-(2-methylpropanoyl)dihydrolipoyllysine + Thiamin diphosphate (R07600, EC 1.2.4.4). Catalysed by 2-oxoisovalerate dehydrogenase E1 component subunit alpha: bkdA, bkdF; 2-oxoisovalerate dehydrogenase E1 component subunit beta: bkdG, bkdB; 2-oxoisovalerate dehydrogenase E1 component: ROP_28430.
* Links Thiamin diphosphate + 4-Methyl-2-oxopentanoate and 3-Methyl-1-hydroxybutyl-ThPP. 4-Methyl-2-oxopentanoate + Thiamin diphosphate <=> 3-Methyl-1-hydroxybutyl-ThPP + CO2 (R07601, EC 1.2.4.4). Catalysed by 2-oxoisovalerate dehydrogenase E1 component subunit alpha: bkdA, bkdF; 2-oxoisovalerate dehydrogenase E1 component subunit beta: bkdG, bkdB; 2-oxoisovalerate dehydrogenase E1 component: ROP_28430.
* Links 3-Methyl-1-hydroxybutyl-ThPP + Enzyme N6-(lipoyl)lysine and Thiamin diphosphate + [Dihydrolipoyllysine-residue (2-methylpropanoyl)transferase] S-(3-methylbutanoyl)dihydrolipoyllysine. 3-Methyl-1-hydroxybutyl-ThPP + Enzyme N6-(lipoyl)lysine <=> [Dihydrolipoyllysine-residue (2-methylpropanoyl)transferase] S-(3-methylbutanoyl)dihydrolipoyllysine + Thiamin diphosphate (R07602, EC 1.2.4.4). Catalysed by 2-oxoisovalerate dehydrogenase E1 component subunit alpha: bkdA, bkdF; 2-oxoisovalerate dehydrogenase E1 component subunit beta: bkdG, bkdB; 2-oxoisovalerate dehydrogenase E1 component: ROP_28430.
* Links Thiamin diphosphate + (S)-3-Methyl-2-oxopentanoic acid and 2-Methyl-1-hydroxybutyl-ThPP. (S)-3-Methyl-2-oxopentanoic acid + Thiamin diphosphate <=> 2-Methyl-1-hydroxybutyl-ThPP + CO2 (R07603, EC 1.2.4.4). Catalysed by 2-oxoisovalerate dehydrogenase E1 component subunit alpha: bkdA, bkdF; 2-oxoisovalerate dehydrogenase E1 component subunit beta: bkdG, bkdB; 2-oxoisovalerate dehydrogenase E1 component: ROP_28430.
* Links 2-Methyl-1-hydroxybutyl-ThPP + Enzyme N6-(lipoyl)lysine and Thiamin diphosphate + [Dihydrolipoyllysine-residue (2-methylpropanoyl)transferase] S-(2-methylbutanoyl)dihydrolipoyllysine. 2-Methyl-1-hydroxybutyl-ThPP + Enzyme N6-(lipoyl)lysine <=> [Dihydrolipoyllysine-residue (2-methylpropanoyl)transferase] S-(2-methylbutanoyl)dihydrolipoyllysine + Thiamin diphosphate (R07604, EC 1.2.4.4). Catalysed by 2-oxoisovalerate dehydrogenase E1 component subunit alpha: bkdA, bkdF; 2-oxoisovalerate dehydrogenase E1 component subunit beta: bkdG, bkdB; 2-oxoisovalerate dehydrogenase E1 component: ROP_28430.
* [Dihydrolipoyllysine-residue succinyltransferase] S-glutaryldihydrolipoyllysine => Enzyme N6-(dihydrolipoyl)lysine + Glutaryl-CoA. Glutaryl-CoA + Enzyme N6-(dihydrolipoyl)lysine <=> CoA + [Dihydrolipoyllysine-residue succinyltransferase] S-glutaryldihydrolipoyllysine (R02571, EC 2.3.1.61). Catalysed by 2-oxoglutarate dehydrogenase E2 component (dihydrolipoamide succinyltransferase): ROP_36120, ROP_72240.
* [Dihydrolipoyllysine-residue succinyltransferase] S-succinyldihydrolipoyllysine => Succinyl-CoA + Enzyme N6-(dihydrolipoyl)lysine. Succinyl-CoA + Enzyme N6-(dihydrolipoyl)lysine <=> CoA + [Dihydrolipoyllysine-residue succinyltransferase] S-succinyldihydrolipoyllysine (R02570, EC 2.3.1.61). Catalysed by 2-oxoglutarate dehydrogenase E2 component (dihydrolipoamide succinyltransferase): ROP_36120, ROP_72240; multifunctional 2-oxoglutarate metabolism enzyme: sucA.

## Modules complete in this genome
* Glycine cleavage system (M00621)
* Pyruvate oxidation, pyruvate => acetyl-CoA (M00307)
* Lipoic acid biosynthesis, plants and bacteria, octanoyl-ACP => dihydrolipoyl-E2/H (M00881)
